A1 (SystemsBioinformatics/pub-data): Reactions with no subsystem (part 2 of 3)
Organism: an organism or community that the file does not name
449 reactions and 307 genes.

reaction | equation | compartment | EC | gene rule | PMID
NTD12: 5'-nucleotidase (dIMP) | DIMP C10H12N4O7P + H2O => Phosphate + Deoxyinosine | cytosol | - | BP1719 | -
F1PP: D-fructose 1-phosphate phosphatase | D-Fructose 1-phosphate + H2O => Phosphate + D-Fructose | cytosol | - | BP2275 | -
CYTBO3_4pp: Cytochrome oxidase bo3 (ubiquinol-8: 4 protons) (periplasm) | Ubiquinol-8 [cytosol] + 4 H+ [cytosol] + 0.5 O2 [cytosol] => 4 H+ [periplasm] + Ubiquinone-8 [cytosol] + H2O [cytosol] | several | - | (BP2728 and BP2932 and BP2933 and BP2931) or (BP2728 and BP2730 and BP2933 and BP2931) | -
PA160abcpp: Phosphatidate transport via ABC system (n-C16:0, periplasm) | H2O [cytosol] + 1,2-dihexadecanoyl-sn-glycerol 3-phosphate [cytosol] + ATP C10H12N5O13P3 [cytosol] => 1,2-dihexadecanoyl-sn-glycerol 3-phosphate [periplasm] + ADP C10H12N5O10P2 [cytosol] + H+ [cytosol] + Phosphate [cytosol] | several | - | BP2321 | -
MLTGY3pp: Murein lytic transglycosylase (murein3p3p) (periplasm) | Two linked disacharide tripeptide murein units (uncrosslinked, middle of chain) => 2 N-Acetyl-D-glucosamine(anhydrous)N-Acetylmuramyl-tripeptide | periplasm | - | (BP0959) or (BP3060) or (BP3214) or (BP1846) or (BP3268) | -
AGM3Pt2pp: GlcNAc-anhMurNAc tripeptide transport in via proton symport (periplasm) | H+ [periplasm] + N-Acetyl-D-glucosamine(anhydrous)N-Acetylmuramyl-tripeptide [periplasm] => N-Acetyl-D-glucosamine(anhydrous)N-Acetylmuramyl-tripeptide [cytosol] + H+ [cytosol] | several | - | BP0050 | -
AGM3PA: N-Acetyl-D-glucosamine(anhydrous)N-Acetylmuramyl-tripeptide amidase | H2O + N-Acetyl-D-glucosamine(anhydrous)N-Acetylmuramyl-tripeptide => N-Acetyl-D-glucosamine(anhydrous)N-Acetylmuramic acid + L-alanine-D-glutamate-meso-2,6-diaminoheptanedioate | cytosol | - | BP0076 | -
UM3PL: UDP-N-acetylmuramate:L-alanyl-gamma-D-glutamyl-meso-diaminopimelate ligase | ATP C10H12N5O13P3 + L-alanine-D-glutamate-meso-2,6-diaminoheptanedioate + UDP-N-acetylmuramate => UDP-N-acetylmuramoyl-L-alanyl-D-gamma-glutamyl-meso-2,6-diaminopimelate + H+ + ADP C10H12N5O10P2 + Phosphate | cytosol | - | BP3000 | -
AGMH: N-Acetyl-D-glucosamine(anhydrous)N-Acetylmuramyl beta -1,4-N-acetylglucosaminidase | H2O + N-Acetyl-D-glucosamine(anhydrous)N-Acetylmuramic acid => N-Acetyl-D-glucosamine + 1,6-anhydrous-N-Acetylmuramate | cytosol | - | BP2080 | -
ANHMK: 1,6-anhydrous-N-Acetylmuramate kinase | 1,6-anhydrous-N-Acetylmuramate + ATP C10H12N5O13P3 + H2O => N-acetylmuramate 6-phosphate + ADP C10H12N5O10P2 + H+ | cytosol | - | BP2957 | -
AGM3PH: N-Acetyl-D-glucosamine(anhydrous)N-Acetylmuramyl-tripeptide beta -1,4-N-acetylglucosaminidase | N-Acetyl-D-glucosamine(anhydrous)N-Acetylmuramyl-tripeptide + H2O => N-Acetyl-D-glucosamine + 1,6-anhydrous-N-Acetylmuramyl-tripeptide | cytosol | - | BP2080 | -
AM3PA: Anhydrous-N-Acetylmuramyl-tripeptide amidase | H2O + 1,6-anhydrous-N-Acetylmuramyl-tripeptide => 1,6-anhydrous-N-Acetylmuramate + L-alanine-D-glutamate-meso-2,6-diaminoheptanedioate | cytosol | - | BP0076 | -
AGM3PApp: N-Acetyl-D-glucosamine(anhydrous)N-Acetylmuramyl-tripeptide amidase (periplasm) | N-Acetyl-D-glucosamine(anhydrous)N-Acetylmuramyl-tripeptide + H2O => L-alanine-D-glutamate-meso-2,6-diaminoheptanedioate + N-Acetyl-D-glucosamine(anhydrous)N-Acetylmuramic acid | periplasm | - | (BP2449) or (BP0246) | -
AGMt2pp: GlcNAc-anhMurNAc transport in via proton symport (periplasm) | N-Acetyl-D-glucosamine(anhydrous)N-Acetylmuramic acid [periplasm] + H+ [periplasm] => H+ [cytosol] + N-Acetyl-D-glucosamine(anhydrous)N-Acetylmuramic acid [cytosol] | several | - | BP0050 | -
ADEt2rpp: Adenine transport via proton symport (reversible) (periplasm) | Adenine [periplasm] + H+ [periplasm] <=> Adenine [cytosol] + H+ [cytosol] | several | - | BP1715 | -
FE3Ri: Fe(III) reduction | FADH2 + 2 Fe3+ => 2 H+ + FAD + 2 Fe2+ | cytosol | - | (BP0362) or (BP1817) | -
PSD140: Phosphatidylserine decarboxylase (n-C14:0) | Phosphatidylserine (ditetradecanoyl, n-C14:0) + H+ => CO2 + Phosphatidylethanolamine (ditetradecanoyl, n-C14:0) | cytosol | - | BP1294 | -
PE140abcpp: Phosphatidylethanolamine transport via ABC system (n-C14:0, periplasm) | Phosphatidylethanolamine (ditetradecanoyl, n-C14:0) [cytosol] + ATP C10H12N5O13P3 [cytosol] + H2O [cytosol] => Phosphate [cytosol] + ADP C10H12N5O10P2 [cytosol] + H+ [cytosol] + Phosphatidylethanolamine (ditetradecanoyl, n-C14:0) [periplasm] | several | - | BP2321 | -
PLIPA2E140pp: Phospholipase A2 (phosphatidylethanolamine, n-C14:0) (periplasm) | Phosphatidylethanolamine (ditetradecanoyl, n-C14:0) + H2O => 1-Acyl-sn-glycero-3-phosphoethanolamine (n-C14:0) + H+ + Tetradecanoate (n-C14:0) | periplasm | - | BP0878 | -
LPLIPAL1E140pp: Lysophospholipase L1 (2-acylglycerophosphoethanolamine, n-C14:0) (periplasm) | 1-Acyl-sn-glycero-3-phosphoethanolamine (n-C14:0) + H2O => Tetradecanoate (n-C14:0) + Sn-Glycero-3-phosphoethanolamine + H+ | periplasm | - | BP1733 | -
PLIPA1E140pp: Phospholipase A1 (phosphatidylethanolamine, n-C14:0) (periplasm) | Phosphatidylethanolamine (ditetradecanoyl, n-C14:0) + H2O => H+ + 2-Acyl-sn-glycero-3-phosphoethanolamine (n-C14:0) + Tetradecanoate (n-C14:0) | periplasm | - | BP0878 | -
2AGPE140tipp: 2-Acyl-sn-glycero-3-phosphoethanolamine (n-C14:0) transporter via facilitated diffusion (periplasm) | 2-Acyl-sn-glycero-3-phosphoethanolamine (n-C14:0) [periplasm] => 2-Acyl-sn-glycero-3-phosphoethanolamine (n-C14:0) [cytosol] | several | - | BP3557 | -
PSD141: Phosphatidylserine decarboxylase (n-C14:1) | H+ + Phosphatidylserine (ditetradec-7-enoyl, n-C14:1) => CO2 + Phosphatidylethanolamine (ditetradec-7-enoyl, n-C14:1) | cytosol | - | BP1294 | -
PE141abcpp: Phosphatidylethanolamine transport via ABC system (n-C14:1, periplasm) | Phosphatidylethanolamine (ditetradec-7-enoyl, n-C14:1) [cytosol] + ATP C10H12N5O13P3 [cytosol] + H2O [cytosol] => Phosphatidylethanolamine (ditetradec-7-enoyl, n-C14:1) [periplasm] + ADP C10H12N5O10P2 [cytosol] + Phosphate [cytosol] + H+ [cytosol] | several | - | BP2321 | -
PLIPA2E141pp: Phospholipase A2 (phosphatidylethanolamine, n-C14:1) (periplasm) | H2O + Phosphatidylethanolamine (ditetradec-7-enoyl, n-C14:1) => 1-Acyl-sn-glycero-3-phosphoethanolamine (n-C14:1) + H+ + Tetradecenoate (n-C14:1) | periplasm | - | BP0878 | -
LPLIPAL1E141pp: Lysophospholipase L1 (2-acylglycerophosphoethanolamine, n-C14:1) (periplasm) | 1-Acyl-sn-glycero-3-phosphoethanolamine (n-C14:1) + H2O => H+ + Tetradecenoate (n-C14:1) + Sn-Glycero-3-phosphoethanolamine | periplasm | - | BP1733 | -
PLIPA1E141pp: Phospholipase A1 (phosphatidylethanolamine, n-C14:1) (periplasm) | Phosphatidylethanolamine (ditetradec-7-enoyl, n-C14:1) + H2O => H+ + 2-Acyl-sn-glycero-3-phosphoethanolamine (n-C14:1) + Tetradecenoate (n-C14:1) | periplasm | - | BP0878 | -
2AGPE141tipp: 2-Acyl-sn-glycero-3-phosphoethanolamine (n-C14:1) transporter via facilitated diffusion (periplasm) | 2-Acyl-sn-glycero-3-phosphoethanolamine (n-C14:1) [periplasm] => 2-Acyl-sn-glycero-3-phosphoethanolamine (n-C14:1) [cytosol] | several | - | BP3557 | -
2HPTCOAT: 2-hydroxycyclohepta-1,4,6-triene-1-carboxyl-CoA thioesterase | 2-hydroxycyclohepta-1,4,6-triene-1-carboxyl-CoA + H2O => 2-hydroxycyclohepta-1,4,6-triene-1-carboxylate + CoA | cytosol | - | BP2378 | -
CRNDabcpp: D-carnitine transport via ABC system (periplasm) | H2O [cytosol] + ATP C10H12N5O13P3 [cytosol] + D-Carnitine [periplasm] => ADP C10H12N5O10P2 [cytosol] + H+ [cytosol] + Phosphate [cytosol] + D-Carnitine [cytosol] | several | - | (BP3572 and BP2057 and BP2056) or (BP2055 and BP2057 and BP2056) or (BP3572 and BP2055 and BP2057) or (BP2055 and BP2057) or (BP3572 and BP2055 and BP2056) or (BP2055 and BP2056) or (BP3572 and BP2055) or (BP2055) | -
CRNDCAL2: D-Carnitine-CoA Ligase | D-Carnitine + ATP C10H12N5O13P3 + CoA => D-carnitinyl-CoA + ADP C10H12N5O10P2 + Phosphate | cytosol | - | (BP0329) or (BP0930) | -
CRNCAR: Carnitine-CoA racemase | L-Carnitinyl-CoA <=> D-carnitinyl-CoA | cytosol | 5.1.1 | BP3198 | -
2AGPA120tipp: 2-Acyl-sn-glycero-3-phosphatidate (n-C12:0) transporter via facilitated diffusion (periplasm) | 2-dodecanoyl-sn-glycerol 3-phosphate [periplasm] => 2-dodecanoyl-sn-glycerol 3-phosphate [cytosol] | several | - | BP3557 | -
PE120abcpp: Phosphatidylethanolamine transport via ABC system (n-C12:0, periplasm) | Phosphatidylethanolamine (didodecanoyl, n-C12:0) [cytosol] + H2O [cytosol] + ATP C10H12N5O13P3 [cytosol] => H+ [cytosol] + ADP C10H12N5O10P2 [cytosol] + Phosphatidylethanolamine (didodecanoyl, n-C12:0) [periplasm] + Phosphate [cytosol] | several | - | BP2321 | -
PLIPA1E120pp: Phospholipase A1 (phosphatidylethanolamine, n-C12:0) (periplasm) | H2O + Phosphatidylethanolamine (didodecanoyl, n-C12:0) => H+ + 2-Acyl-sn-glycero-3-phosphoethanolamine (n-C12:0) + Dodecanoate (n-C12:0) | periplasm | - | BP0878 | -
2AGPE120tipp: 2-Acyl-sn-glycero-3-phosphoethanolamine (n-C12:0) transporter via facilitated diffusion (periplasm) | 2-Acyl-sn-glycero-3-phosphoethanolamine (n-C12:0) [periplasm] => 2-Acyl-sn-glycero-3-phosphoethanolamine (n-C12:0) [cytosol] | several | - | BP3557 | -
FACOAL120t2pp: Fatty-acid-CoA ligase (dodecanoate transport via vectoral Co-A coupling) | CoA [cytosol] + Dodecanoate (n-C12:0) [periplasm] + ATP C10H12N5O13P3 [cytosol] + H+ [periplasm] => H+ [cytosol] + Diphosphate [cytosol] + Dodecanoyl-CoA (n-C12:0CoA) [cytosol] + AMP C10H12N5O7P [cytosol] | several | - | (BP2811) or (BP0532) | -
PLIPA2E120pp: Phospholipase A2 (phosphatidylethanolamine, n-C12:0) (periplasm) | Phosphatidylethanolamine (didodecanoyl, n-C12:0) + H2O => 1-Acyl-sn-glycero-3-phosphoethanolamine (n-C12:0) + H+ + Dodecanoate (n-C12:0) | periplasm | - | BP0878 | -
LPLIPAL1E120pp: Lysophospholipase L1 (2-acylglycerophosphoethanolamine, n-C12:0) (periplasm) | H2O + 1-Acyl-sn-glycero-3-phosphoethanolamine (n-C12:0) => Dodecanoate (n-C12:0) + Sn-Glycero-3-phosphoethanolamine + H+ | periplasm | - | BP1733 | -
PG160abcpp: Phosphatidylglycerol transport via ABC system (n-C16:0, periplasm) | ATP C10H12N5O13P3 [cytosol] + Phosphatidylglycerol (dihexadecanoyl, n-C16:0) [cytosol] + H2O [cytosol] => ADP C10H12N5O10P2 [cytosol] + Phosphatidylglycerol (dihexadecanoyl, n-C16:0) [periplasm] + Phosphate [cytosol] + H+ [cytosol] | several | - | BP2321 | -
PLIPA2G160pp: Phospholipase A2 (phosphatidylglycerol, n-C16:0) (periplasm) | Phosphatidylglycerol (dihexadecanoyl, n-C16:0) + H2O => H+ + Hexadecanoate (n-C16:0) + 1-Acyl-sn-glycero-3-phosphoglycerol (n-C16:0) | periplasm | - | BP0878 | -
LPLIPAL1G160pp: Lysophospholipase L1 (2-acylglycerophosphoglycerol, n-C16:0) (periplasm) | H2O + 1-Acyl-sn-glycero-3-phosphoglycerol (n-C16:0) => Glycerophosphoglycerol + H+ + Hexadecanoate (n-C16:0) | periplasm | - | BP1733 | -
PLIPA1G160pp: Phospholipase A1 (phosphatidylglycerol, n-C16:0) (periplasm) | H2O + Phosphatidylglycerol (dihexadecanoyl, n-C16:0) => H+ + Hexadecanoate (n-C16:0) + 2-Acyl-sn-glycero-3-phosphoglycerol (n-C16:0) | periplasm | - | BP0878 | -
2AGPG160tipp: 2-Acyl-sn-glycero-3-phosphoglycerol (n-C16:0) transporter via facilitated diffusion (periplasm) | 2-Acyl-sn-glycero-3-phosphoglycerol (n-C16:0) [periplasm] => 2-Acyl-sn-glycero-3-phosphoglycerol (n-C16:0) [cytosol] | several | - | BP3557 | -
OMPHHXy: 2-octaprenyl-6-methoxyphenol hydroxylase (NADPH) | 2-Octaprenyl-6-methoxyphenol + H+ + NADPH + O2 => NADP+ + 2-Octaprenyl-6-methoxy-1,4-benzoquinol + H2O | cytosol | - | BP3413 | -
OMBZLM: 2-Octaprenyl-6-methoxy-benzoquinol methylase | S-Adenosyl-L-methionine + 2-Octaprenyl-6-methoxy-1,4-benzoquinol => S-Adenosyl-L-homocysteine + H+ + 2-Octaprenyl-3-methyl-6-methoxy- 1,4-benzoquinol | cytosol | 2.1.1.201 | BP0161 | -
OMMBLHXy: 2-Octaprenyl-3-methyl-6-methoxy-1,4-benzoquinol hydroxylase (NADPHl) | H+ + NADPH + 2-Octaprenyl-3-methyl-6-methoxy- 1,4-benzoquinol + O2 => 2-Octaprenyl-3-methyl-5-hydroxy-6-methoxy-1,4-benzoquinol + H2O + NADP+ | cytosol | - | (BP3269) or (BP3413) | -
PE180abcpp: Phosphatidylethanolamine transport via ABC system (n-C18:0, periplasm) | ATP C10H12N5O13P3 [cytosol] + Phosphatidylethanolamine (dioctadecanoyl, n-C18:0) [cytosol] + H2O [cytosol] => Phosphatidylethanolamine (dioctadecanoyl, n-C18:0) [periplasm] + Phosphate [cytosol] + ADP C10H12N5O10P2 [cytosol] + H+ [cytosol] | several | - | BP2321 | -
PLIPA2E180pp: Phospholipase A2 (phosphatidylethanolamine, n-C18:0) (periplasm) | Phosphatidylethanolamine (dioctadecanoyl, n-C18:0) + H2O => Octadecanoate (n-C18:0) + 1-Acyl-sn-glycero-3-phosphoethanolamine (n-C18:0) + H+ | periplasm | - | BP0878 | -
LPLIPAL1E180pp: Lysophospholipase L1 (2-acylglycerophosphoethanolamine, n-C18:0) (periplasm) | H2O + 1-Acyl-sn-glycero-3-phosphoethanolamine (n-C18:0) => Sn-Glycero-3-phosphoethanolamine + Octadecanoate (n-C18:0) + H+ | periplasm | - | BP1733 | -
FACOAL180t2pp: Fatty-acid-CoA ligase (octadecanoate transport via vectoral Co-A coupling) | CoA [cytosol] + Octadecanoate (n-C18:0) [periplasm] + ATP C10H12N5O13P3 [cytosol] + H+ [periplasm] => Diphosphate [cytosol] + Stearoyl-CoA (n-C18:0CoA) [cytosol] + AMP C10H12N5O7P [cytosol] + H+ [cytosol] | several | - | (BP2811) or (BP0532) | -
HPACOAT: Hydroxyphenylacetyl-CoA thioesterase | H2O + 3,4-dihydroxyphenylacetyl-CoA => 3-4-Dihydroxyphenylacetate + H+ + CoA | cytosol | - | BP2676 | -
PG180abcpp: Phosphatidylglycerol transport via ABC system (n-C18:0, periplasm) | ATP C10H12N5O13P3 [cytosol] + H2O [cytosol] + Phosphatidylglycerol (dioctadecanoyl, n-C18:0) [cytosol] => Phosphate [cytosol] + Phosphatidylglycerol (dioctadecanoyl, n-C18:0) [periplasm] + H+ [cytosol] + ADP C10H12N5O10P2 [cytosol] | several | - | BP2321 | -
PLIPA2G180pp: Phospholipase A2 (phosphatidylglycerol, n-C18:0) (periplasm) | Phosphatidylglycerol (dioctadecanoyl, n-C18:0) + H2O => 1-Acyl-sn-glycero-3-phosphoglycerol (n-C18:0) + Octadecanoate (n-C18:0) + H+ | periplasm | - | BP0878 | -
LPLIPAL1G180pp: Lysophospholipase L1 (2-acylglycerophosphoglycerol, n-C18:0) (periplasm) | H2O + 1-Acyl-sn-glycero-3-phosphoglycerol (n-C18:0) => Glycerophosphoglycerol + Octadecanoate (n-C18:0) + H+ | periplasm | - | BP1733 | -
PLIPA1G180pp: Phospholipase A1 (phosphatidylglycerol, n-C18:0) (periplasm) | H2O + Phosphatidylglycerol (dioctadecanoyl, n-C18:0) => 2-Acyl-sn-glycero-3-phosphoglycerol (n-C18:0) + H+ + Octadecanoate (n-C18:0) | periplasm | - | BP0878 | -
2AGPG180tipp: 2-Acyl-sn-glycero-3-phosphoglycerol (n-C18:0) transporter via facilitated diffusion (periplasm) | 2-Acyl-sn-glycero-3-phosphoglycerol (n-C18:0) [periplasm] => 2-Acyl-sn-glycero-3-phosphoglycerol (n-C18:0) [cytosol] | several | - | BP3557 | -
O16AT: Rhamanosyl-N-acetylglucosamyl-undecaprenyl diphosphate O-acetyltransferase (LPS O16 antigen biosynthesis) | Acetyl-CoA + Rhamanosyl-N-acetylglucosamyl-undecaprenyl diphosphate => CoA + O-acetyl-rhamanosyl-N-acetylglucosamyl-undecaprenyl diphosphate | cytosol | - | BP0092 | -
GLYC2Pabcpp: Sn-Glycerol 2-phosphate transport via ABC system (periplasm) | Glycerol 2-phosphate [periplasm] + ATP C10H12N5O13P3 [cytosol] + H2O [cytosol] => Phosphate [cytosol] + ADP C10H12N5O10P2 [cytosol] + H+ [cytosol] + Glycerol 2-phosphate [cytosol] | several | - | BP1284 and BP1281 and BP1283 and BP1282 | -
G2PP: Glycerol-2-phosphate phosphatase | H2O + Glycerol 2-phosphate => Glycerol + Phosphate | cytosol | 3.1.3.19 | BP1902 | -
UDCPDPpp: Undecaprenyl-diphosphatase (periplasm) | H2O + Undecaprenyl diphosphate => H+ + Undecaprenyl phosphate + Phosphate | periplasm | - | BP1904 | -
PPDOy: Propane-1,2-diol:NADP+ 1-oxidoreductase | D-Lactaldehyde + NADPH + H+ => (R)-Propane-1,2-diol + NADP+ | cytosol | 1.1.1 | BP2601 | -
ALDD3y: Aldehyde dehydrogenase (propanal, NADP) | H2O + Propanal + NADP+ => NADPH + 2 H+ + Propionate (n-C3:0) | cytosol | - | (BP2601) or (BP2157) | -
GLYCLTt4pp: Glycolate transport via sodium symport (periplasm) | Sodium [periplasm] + Glycolate C2H3O3 [periplasm] => Sodium [cytosol] + Glycolate C2H3O3 [cytosol] | several | - | BP2478 | -
GLYCTO4: Glycolate oxidase | 2-Demethylmenaquinone 8 + Glycolate C2H3O3 => 2-Demethylmenaquinol 8 + Glyoxylate | cytosol | - | BP2905 and BP2904 and BP2903 | -
GLYCTO3: Glycolate oxidase | Menaquinone 8 + Glycolate C2H3O3 => Glyoxylate + Menaquinol 8 | cytosol | - | BP2905 and BP2904 and BP2903 | -
CYTBD2pp: Cytochrome oxidase bd (menaquinol-8: 2 protons) (periplasm) | 2 H+ [cytosol] + 0.5 O2 [cytosol] + Menaquinol 8 [cytosol] => Menaquinone 8 [cytosol] + H2O [cytosol] + 2 H+ [periplasm] | several | - | BP0260 and BP0259 | -
NADH10: NADH dehydrogenase (menaquinone-8 & 0 protons) | H+ + NADH + Menaquinone 8 => Menaquinol 8 + NAD+ | cytosol | - | (BP3491) or (BP1563) | -
DHORD5: Dihydroorotic acid (menaquinone-8) | Menaquinone 8 + (S)-Dihydroorotate => Menaquinol 8 + Orotate C5H3N2O4 | cytosol | - | BP3442 | -
GLYCTO2: Glycolate oxidase | Glycolate C2H3O3 + Ubiquinone-8 => Glyoxylate + Ubiquinol-8 | cytosol | - | BP2905 and BP2904 and BP2903 | -
FACOAL60t2pp: Fatty-acid-CoA ligase (hexanoate transport via vectoral Co-A coupling) | CoA [cytosol] + H+ [periplasm] + Hexanoate (n-C6:0) [periplasm] + ATP C10H12N5O13P3 [cytosol] => Diphosphate [cytosol] + H+ [cytosol] + AMP C10H12N5O7P [cytosol] + Hexanoyl-CoA (n-C6:0CoA) [cytosol] | several | - | (BP2811) or (BP0532) | -
GNP: Phosphogluconate phosphatase | 6-Phospho-D-gluconate + H2O => Phosphate + D-Gluconate | cytosol | - | BP2275 | -
5DGLCNR: 5-dehydro-D-gluconate reductase | NADPH + 5-Dehydro-D-gluconate + H+ <=> NADP+ + D-Gluconate | cytosol | 1.1.1, 1.1.1.69 | BP0464 | -
5DKGR: 5-keto-D-gluconate 5-reductase | NAD+ + D-Gluconate <=> NADH + H+ + 5-Dehydro-D-gluconate | cytosol | - | (BP0464) or (BP2854) | -
PItpp: Phosphate export via facillated diffusion (periplasm) | Phosphate [cytosol] => Phosphate [periplasm] | several | - | BP1257 | -
THRabcpp: L-threonine transport via ABC system (periplasm) | H2O [cytosol] + ATP C10H12N5O13P3 [cytosol] + L-Threonine [periplasm] => H+ [cytosol] + Phosphate [cytosol] + ADP C10H12N5O10P2 [cytosol] + L-Threonine [cytosol] | several | - | (BP1274 and BP1275 and BP1276 and BP1285 and BP1273) or (BP1274 and BP1275 and BP1276 and BP1277 and BP1273) | -
MDDEP4pp: Murein D,D-endopeptidase (murein4px4px4p) (periplasm) | H2O + Three disacharide linked murein units (tetrapeptide crosslinked tetrapeptide (A2pm->D-ala) & tetrapeptide corsslinked tetrapeptide (A2pm->D-ala)) (middle of chain) => Three disacharide linked murein units (tetrapeptide crosslinked tetrapeptide (A2pm->D-ala), one uncrosslinked tetrapaptide) (middle of chain) | periplasm | - | (BP2956) or (BP2413) or (BP1582) or (BP1051) or (BP1545) | -
MLTGY4pp: Murein lytic transglycosylase (murein4px4p4p) (periplasm) | Three disacharide linked murein units (tetrapeptide crosslinked tetrapeptide (A2pm->D-ala), one uncrosslinked tetrapaptide) (middle of chain) => N-Acetyl-D-glucosamine(anhydrous)N-Acetylmuramyl-tetrapeptide + Two disacharide linked murein units, tetrapeptide corsslinked tetrapeptide (A2pm->D-ala) (middle of chain) | periplasm | - | (BP0959) or (BP3060) or (BP3214) or (BP1846) or (BP3268) | -
AGM4PCPpp: N-Acetyl-D-glucosamine(anhydrous)N-Acetylmuramyl-tetrapeptide L,D-carboxypeptidase (periplasmic) | N-Acetyl-D-glucosamine(anhydrous)N-Acetylmuramyl-tetrapeptide + H2O => D-Alanine + N-Acetyl-D-glucosamine(anhydrous)N-Acetylmuramyl-tripeptide | periplasm | - | (BP1582) or (BP2413) | -
AGM4Pt2pp: GlcNAc-anhMurNAc tetrapeptide transport in via proton symport (periplasm) | H+ [periplasm] + N-Acetyl-D-glucosamine(anhydrous)N-Acetylmuramyl-tetrapeptide [periplasm] => N-Acetyl-D-glucosamine(anhydrous)N-Acetylmuramyl-tetrapeptide [cytosol] + H+ [cytosol] | several | - | BP0050 | -
AGM4PCP: N-Acetyl-D-glucosamine(anhydrous)N-Acetylmuramyl-tetrapeptide L,D-carboxypeptidase | N-Acetyl-D-glucosamine(anhydrous)N-Acetylmuramyl-tetrapeptide + H2O => D-Alanine + N-Acetyl-D-glucosamine(anhydrous)N-Acetylmuramyl-tripeptide | cytosol | - | BP1701 | -
DAAD: D-Amino acid dehydrogenase | H2O + FAD + D-Alanine => FADH2 + Ammonium + Pyruvate | cytosol | 1.4.99.1 | BP1818 | -
ALATA_D2: D-alanine transaminase | D-Alanine + Pyridoxal 5'-phosphate => Pyridoxamine 5'-phosphate + Pyruvate | cytosol | - | (BP2407) or (BP2952) | -
AGM4PH: N-Acetyl-D-glucosamine(anhydrous)N-Acetylmuramyl-tetrapeptide beta -1,4-N-acetylglucosaminidase | N-Acetyl-D-glucosamine(anhydrous)N-Acetylmuramyl-tetrapeptide + H2O => 1,6-anhydrous-N-Acetylmuramyl-tetrapeptide + N-Acetyl-D-glucosamine | cytosol | - | BP2080 | -
AM4PCP: Anhydrous-N-Acetylmuramyl-tetrapeptide L,D-carboxypeptidase | H2O + 1,6-anhydrous-N-Acetylmuramyl-tetrapeptide => 1,6-anhydrous-N-Acetylmuramyl-tripeptide + D-Alanine | cytosol | - | BP1701 | -
AM4PA: Anhydrous-N-Acetylmuramyl-tetrapeptide amidase | H2O + 1,6-anhydrous-N-Acetylmuramyl-tetrapeptide => L-alanine-D-glutamate-meso-2,6-diaminoheptanedioate-D-alanine + 1,6-anhydrous-N-Acetylmuramate | cytosol | - | BP0076 | -
4PCP: Tetrapeptide L,D-carboxypeptidase | L-alanine-D-glutamate-meso-2,6-diaminoheptanedioate-D-alanine + H2O => L-alanine-D-glutamate-meso-2,6-diaminoheptanedioate + D-Alanine | cytosol | - | BP1701 | -
UM4PL: UDP-N-acetylmuramate:L-alanyl-gamma-D-glutamyl-meso-diaminopimelate-D-alanine ligase | ATP C10H12N5O13P3 + L-alanine-D-glutamate-meso-2,6-diaminoheptanedioate-D-alanine + UDP-N-acetylmuramate => UDP-N-acetylmuramoyl-L-alanyl-D-gamma-glutamyl-meso-2,6-diaminopimelate-D-alanine + ADP C10H12N5O10P2 + Phosphate + H+ | cytosol | - | BP3000 | -
UM4PCP: UDP-N-acetylmuramoyl-L-alanyl-D-gamma-glutamyl-meso-2,6-diaminopimelate-D-alanine L,D-carboxypeptidase | H2O + UDP-N-acetylmuramoyl-L-alanyl-D-gamma-glutamyl-meso-2,6-diaminopimelate-D-alanine => D-Alanine + UDP-N-acetylmuramoyl-L-alanyl-D-gamma-glutamyl-meso-2,6-diaminopimelate | cytosol | - | BP1701 | -
AGM4PA: N-Acetyl-D-glucosamine(anhydrous)N-Acetylmuramyl-tetrapeptide amidase | H2O + N-Acetyl-D-glucosamine(anhydrous)N-Acetylmuramyl-tetrapeptide => N-Acetyl-D-glucosamine(anhydrous)N-Acetylmuramic acid + L-alanine-D-glutamate-meso-2,6-diaminoheptanedioate-D-alanine | cytosol | - | BP0076 | -
AGM4PApp: N-Acetyl-D-glucosamine(anhydrous)N-Acetylmuramyl-tetrapeptide amidase (periplasm) | H2O + N-Acetyl-D-glucosamine(anhydrous)N-Acetylmuramyl-tetrapeptide => L-alanine-D-glutamate-meso-2,6-diaminoheptanedioate-D-alanine + N-Acetyl-D-glucosamine(anhydrous)N-Acetylmuramic acid | periplasm | - | (BP2449) or (BP0246) | -
4PCPpp: Tetrapeptide L,D-carboxypeptidase (periplasm) | L-alanine-D-glutamate-meso-2,6-diaminoheptanedioate-D-alanine + H2O => L-alanine-D-glutamate-meso-2,6-diaminoheptanedioate + D-Alanine | periplasm | - | (BP1582) or (BP2413) | -
MDDEP1pp: Murein D,D-endopeptidase (murein4px4p) (periplasm) | H2O + Two disacharide linked murein units, tetrapeptide corsslinked tetrapeptide (A2pm->D-ala) (middle of chain) => Two linked disacharide tetrapeptide murein units (uncrosslinked, middle of chain) | periplasm | - | (BP2956) or (BP2413) or (BP1582) or (BP1051) or (BP1545) | -
MLTGY1pp: Murein lytic transglycosylase (murein4p4p) (periplasm) | Two linked disacharide tetrapeptide murein units (uncrosslinked, middle of chain) => 2 N-Acetyl-D-glucosamine(anhydrous)N-Acetylmuramyl-tetrapeptide | periplasm | - | (BP0959) or (BP3060) or (BP3214) or (BP1846) or (BP3268) | -
TUNGSabcpp: Tungstate transport via ABC system (periplasm) | ATP C10H12N5O13P3 [cytosol] + Tungstate [periplasm] + H2O [cytosol] => Tungstate [cytosol] + ADP C10H12N5O10P2 [cytosol] + Phosphate [cytosol] + H+ [cytosol] | several | 3.6.3.55 | (BP3105 and BP3094 and BP3093) or (BP3094 and BP3095 and BP3093) | -
FACOAL100t2pp: Fatty-acid-CoA ligase (decanoate transport via vectoral Co-A coupling) | CoA [cytosol] + Decanoate (n-C10:0) [periplasm] + H+ [periplasm] + ATP C10H12N5O13P3 [cytosol] => AMP C10H12N5O7P [cytosol] + H+ [cytosol] + Diphosphate [cytosol] + Decanoyl-CoA (n-C10:0CoA) [cytosol] | several | - | (BP2811) or (BP0532) | -
DKGLCNR2x: 2,5-diketo-D-gluconate reductase (NADH) | 2,5-diketo-D-gluconate + H+ + NADH => 5-Dehydro-D-gluconate + NAD+ | cytosol | - | BP3543 | -
SERtpp: L-serine export via facilitated transport | L-Serine [cytosol] => L-Serine [periplasm] | several | - | BP2026 | -
HMBS: Hydroxymethylbilane synthase | 4 Porphobilinogen + H2O => 4 Ammonium + Hydroxymethylbilane | cytosol | 2.5.1.61, 4.3.1.8 | BP2537 | -
ACSERtpp: O-Acetyl-L-serine export via facilitated transport | O-Acetyl-L-serine [cytosol] => O-Acetyl-L-serine [periplasm] | several | - | (BP0394) or (BP2026) | -
GLNabcpp: L-glutamine transport via ABC system (periplasm) | L-Glutamine [periplasm] + ATP C10H12N5O13P3 [cytosol] + H2O [cytosol] => ADP C10H12N5O10P2 [cytosol] + L-Glutamine [cytosol] + H+ [cytosol] + Phosphate [cytosol] | several | 3.6.3.21 | BP1575 and BP1574 and BP1573 | -
PNSPA: Purine Nucleoside Phorphoramidase | H2O + GMP-N-?-(N-?-acetyl lysine methyl ester) 5'-phosphoramidate => GMP C10H12N5O8P + N-?-acetyl lysine methyl ester | cytosol | - | BP3776 | -
PGP160abcpp: Phosphatidylglycerophosphate transport via ABC system (n-C16:0, periplasm) | H2O [cytosol] + Phosphatidylglycerophosphate (dihexadecanoyl, n-C16:0) [cytosol] + ATP C10H12N5O13P3 [cytosol] => Phosphate [cytosol] + Phosphatidylglycerophosphate (dihexadecanoyl, n-C16:0) [periplasm] + H+ [cytosol] + ADP C10H12N5O10P2 [cytosol] | several | - | BP2321 | -
METDabcpp: D-methionine transport via ABC system (periplasm) | ATP C10H12N5O13P3 [cytosol] + H2O [cytosol] + D-Methionine [periplasm] => Phosphate [cytosol] + ADP C10H12N5O10P2 [cytosol] + H+ [cytosol] + D-Methionine [cytosol] | several | - | (BP3434 and BP2817 and BP2816) or (BP2817 and BP2816 and BP2818) or (BP2817 and BP2816 and BP0385) | -
FACOAL80t2pp: Fatty-acid-CoA ligase (octanoate transport via vectoral Co-A coupling) | ATP C10H12N5O13P3 [cytosol] + H+ [periplasm] + CoA [cytosol] + Octanoate (n-C8:0) [periplasm] => Diphosphate [cytosol] + H+ [cytosol] + Octanoyl-CoA (n-C8:0CoA) [cytosol] + AMP C10H12N5O7P [cytosol] | several | - | (BP2811) or (BP0532) | -
FALDH2: Formaldehyde dehydrogenase | Hydroxymethylglutathione + NAD+ <=> S-Formylglutathione + NADH + H+ | cytosol | 1.1.1, 1.1.1.284 | BP3751 | -
SFGTHi: S-Formylglutathione hydralase | H2O + S-Formylglutathione => H+ + Formate + Reduced glutathione | cytosol | 3.1.2.12 | BP3750 | -
GART: GAR transformylase-T | ATP C10H12N5O13P3 + Formate + N1-(5-Phospho-D-ribosyl)glycinamide => H+ + N2-Formyl-N1-(5-phospho-D-ribosyl)glycinamide + ADP C10H12N5O10P2 + Phosphate | cytosol | 2.1.2, 2.1.2.- | BP0702 | -
ACACt2pp: Acetoacetate transport via proton symport  (periplasm) | H+ [periplasm] + Acetoacetate [periplasm] <=> Acetoacetate [cytosol] + H+ [cytosol] | several | - | BP0404 | -
PPK2: Polyphosphate kinase | ATP C10H12N5O13P3 + Diphosphate <=> Inorganic triphosphate + ADP C10H12N5O10P2 | cytosol | - | BP1072 | -
PPA2: Inorganic triphosphatase | H2O + Inorganic triphosphate => H+ + Diphosphate + Phosphate | cytosol | 3.6.1.25 | (BP1073) or (BP1719) | -
SERASr: (L-seryl)adenylate synthase | H+ + L-Serine + ATP C10H12N5O13P3 <=> Diphosphate + L-seryl-AMP | cytosol | - | BP2987 | -
LIPAabcpp: Lipid A transport via ABC system (periplasm) | H2O [cytosol] + ATP C10H12N5O13P3 [cytosol] + KDO(2)-lipid (A) [cytosol] => ADP C10H12N5O10P2 [cytosol] + KDO(2)-lipid (A) [periplasm] + Phosphate [cytosol] + H+ [cytosol] | several | - | BP2321 | -
ACPPAT180: Acyl-(acyl carrier protein):phosphate acyltransferase (C18:0) | Phosphate + H+ + Octadecanoyl-ACP (n-C18:0ACP) => Acyl carrier protein + Octadecanoyl-phosphate (n-C18:0) | cytosol | - | BP2444 and BP2440 | -
3HAD40: 3-hydroxyacyl-[acyl-carrier-protein] dehydratase (n-C4:0) | (3R)-3-Hydroxyacyl-[acyl-carrier protein] => H2O + But-2-enoyl-[acyl-carrier protein] | cytosol | 4.2.1.58 | BP1430 | -
LIPAMPL: Lipoyl-adenylate protein ligase | Lipoyl-AMP => Lipoate (protein bound) + AMP C10H12N5O7P | cytosol | - | BP1297 | -
PPK: Polyphosphate kinase | Phosphate + ATP C10H12N5O13P3 <=> Diphosphate + ADP C10H12N5O10P2 | cytosol | - | BP1072 | -
SKMt2pp: Shikimate transport in via proton symport (periplasm) | H+ [periplasm] + Shikimate [periplasm] => H+ [cytosol] + Shikimate [cytosol] | several | - | BP3062 | -
H2Otex: H2O transport via diffusion (extracellular to periplasm) | H2O [extracellular] <=> H2O [periplasm] | several | - | BP0943 | -
PGP161abcpp: Phosphatidylglycerophosphate transport via ABC system (n-C16:1, periplasm) | ATP C10H12N5O13P3 [cytosol] + H2O [cytosol] + Phosphatidylglycerophosphate (dihexadec-9-enoyl, n-C16:1) [cytosol] => ADP C10H12N5O10P2 [cytosol] + H+ [cytosol] + Phosphatidylglycerophosphate (dihexadec-9-enoyl, n-C16:1) [periplasm] + Phosphate [cytosol] | several | - | BP2321 | -
AP4AS: Ap4A synthetase | H+ + 2 ATP C10H12N5O13P3 => P1,P4-Bis(5'-adenosyl) tetraphosphate + Diphosphate | cytosol | 2.7.7 | BP1102 | -
G3PSabcpp: Sn-glycerol-3-phosphoserine transport via ABC system (periplasm) | ATP C10H12N5O13P3 [cytosol] + Glycerophosphoserine [periplasm] + H2O [cytosol] => Glycerophosphoserine [cytosol] + H+ [cytosol] + ADP C10H12N5O10P2 [cytosol] + Phosphate [cytosol] | several | - | BP1284 and BP1281 and BP1283 and BP1282 | -
E4PP: Erythrose-4-phosphate phosphatase | D-Erythrose 4-phosphate + H2O => Phosphate + D-erythrose | cytosol | - | BP2275 | -
ACPPAT141: Acyl-(acyl carrier protein):phosphate acyltransferase (C14:1) | H+ + Cis-tetradec-7-enoyl-[acyl-carrier protein] (n-C14:1) + Phosphate => Acyl carrier protein + Tetradecanoyl-phosphate (n-C14:1) | cytosol | - | BP2444 and BP2440 | -
ACPPAT140: Acyl-(acyl carrier protein):phosphate acyltransferase (C14:0) | H+ + Myristoyl-ACP (n-C14:0ACP) + Phosphate => Acyl carrier protein + Tetradecanoyl-phosphate (n-C14:0) | cytosol | - | BP2444 and BP2440 | -
ALLTAMH2: Allantoate amidinohydrolase | H2O + 2 H+ + Allantoate => Ammonium + S-ureidoglycine + CO2 | cytosol | - | (BP2301) or (BP1859) | -
AMPTASEPG: Aminopeptidase (pro-gly) | L-Prolinylglycine + H2O => L-Proline + Glycine | cytosol | - | (BP2421) or (BP0869) | -
PROD3: Proline dehydrogenase (q8) | Ubiquinone-8 + L-Proline => Ubiquinol-8 + 1-Pyrroline-5-carboxylate + H+ | cytosol | - | BP2749 | -
VALabcpp: L-valine transport via ABC system (periplasm) | L-Valine [periplasm] + ATP C10H12N5O13P3 [cytosol] + H2O [cytosol] => ADP C10H12N5O10P2 [cytosol] + H+ [cytosol] + Phosphate [cytosol] + L-Valine [cytosol] | several | - | (BP1274 and BP1275 and BP1276 and BP1285 and BP1273) or (BP1274 and BP1275 and BP1276 and BP1277 and BP1273) | -
MDDEP2pp: Murein D,D-endopeptidase (murein3px4p) (periplasm) | Two disacharide linked murein units, tripeptide crosslinked tetrapeptide (A2pm->D-ala) (middle of chain) + H2O => Two linked disacharide tetrapeptide and tripeptide murein units (uncrosslinked, middle of chain) | periplasm | - | (BP2956) or (BP2413) or (BP1582) or (BP1051) or (BP1545) | -
MLTGY2pp: Murein lytic transglycosylase (murein4p3p) (periplasm) | Two linked disacharide tetrapeptide and tripeptide murein units (uncrosslinked, middle of chain) => N-Acetyl-D-glucosamine(anhydrous)N-Acetylmuramyl-tripeptide + N-Acetyl-D-glucosamine(anhydrous)N-Acetylmuramyl-tetrapeptide | periplasm | - | (BP0959) or (BP3060) or (BP3214) or (BP1846) or (BP3268) | -
PG161abcpp: Phosphatidylglycerol transport via ABC system (n-C16:1, periplasm) | ATP C10H12N5O13P3 [cytosol] + H2O [cytosol] + Phosphatidylglycerol (dihexadec-9-enoyl, n-C16:1) [cytosol] => Phosphatidylglycerol (dihexadec-9-enoyl, n-C16:1) [periplasm] + H+ [cytosol] + ADP C10H12N5O10P2 [cytosol] + Phosphate [cytosol] | several | - | BP2321 | -
PLIPA1G161pp: Phospholipase A1 (phosphatidylglycerol, n-C16:1) (periplasm) | Phosphatidylglycerol (dihexadec-9-enoyl, n-C16:1) + H2O => Hexadecenoate (n-C16:1) + H+ + 2-Acyl-sn-glycero-3-phosphoglycerol (n-C16:1) | periplasm | - | BP0878 | -
2AGPG161tipp: 2-Acyl-sn-glycero-3-phosphoglycerol (n-C16:1) transporter via facilitated diffusion (periplasm) | 2-Acyl-sn-glycero-3-phosphoglycerol (n-C16:1) [periplasm] => 2-Acyl-sn-glycero-3-phosphoglycerol (n-C16:1) [cytosol] | several | - | BP3557 | -
PLIPA2G161pp: Phospholipase A2 (phosphatidylglycerol, n-C16:1) (periplasm) | H2O + Phosphatidylglycerol (dihexadec-9-enoyl, n-C16:1) => H+ + 1-Acyl-sn-glycero-3-phosphoglycerol (n-C16:1) + Hexadecenoate (n-C16:1) | periplasm | - | BP0878 | -
LPLIPAL1G161pp: Lysophospholipase L1 (2-acylglycerophosphoglycerol, n-C16:1) (periplasm) | 1-Acyl-sn-glycero-3-phosphoglycerol (n-C16:1) + H2O => Hexadecenoate (n-C16:1) + H+ + Glycerophosphoglycerol | periplasm | - | BP1733 | -
NADHXE: NADHX epimerase | Adenosine 5'-(3-{5-[(2S)-5-carbamoyl-2-hydroxy-3,4-dihydropyridin-1-yl]-5-deoxy-?-D-ribofuranosyl} dihydrogen diphosphate) <=> (R)-NADHX | cytosol | - | BP3303 | -
NADHXD: NADHX dehydratase | Adenosine 5'-(3-{5-[(2S)-5-carbamoyl-2-hydroxy-3,4-dihydropyridin-1-yl]-5-deoxy-?-D-ribofuranosyl} dihydrogen diphosphate) + ADP C10H12N5O10P2 => AMP C10H12N5O7P + H+ + Phosphate + NADH | cytosol | - | BP3303 | -
ACOAD1fr: Acyl-CoA dehydrogenase (butanoyl-CoA) | FADH2 + Crotonoyl-CoA => FAD + Butanoyl-CoA | cytosol | - | (BP1445) or (BP0310) or (BP3191) or (BP3308) | -
ACPPAT161: Acyl-(acyl carrier protein):phosphate acyltransferase (C16:1) | Cis-hexadec-9-enoyl-[acyl-carrier protein] (n-C16:1) + Phosphate + H+ => Hexadecanoyl-phosphate (n-C16:1) + Acyl carrier protein | cytosol | - | BP2444 and BP2440 | -
ACPPAT160: Acyl-(acyl carrier protein):phosphate acyltransferase (C16:0) | H+ + Phosphate + Palmitoyl-ACP (n-C16:0ACP) => Acyl carrier protein + Hexadecanoyl-phosphate (n-C16:0) | cytosol | - | BP2444 and BP2440 | -
ADK4: Adentylate kinase (ITP) | ITP C10H11N4O14P3 + AMP C10H12N5O7P <=> ADP C10H12N5O10P2 + IDP C10H11N4O11P2 | cytosol | - | BP2769 | -
ADK3: Adentylate kinase (GTP) | GTP C10H12N5O14P3 + AMP C10H12N5O7P <=> GDP C10H12N5O11P2 + ADP C10H12N5O10P2 | cytosol | 2.7.4.10, 2.7.4.4 | BP2769 | -
G3PCabcpp: Sn-glycerol-3-phosphocholine transport via ABC system (periplasm) | ATP C10H12N5O13P3 [cytosol] + H2O [cytosol] + Sn-Glycero-3-phosphocholine [periplasm] => ADP C10H12N5O10P2 [cytosol] + Sn-Glycero-3-phosphocholine [cytosol] + Phosphate [cytosol] + H+ [cytosol] | several | - | BP1284 and BP1281 and BP1283 and BP1282 | -
PE181abcpp: Phosphatidylethanolamine transport via ABC system (n-C18:1, periplasm) | ATP C10H12N5O13P3 [cytosol] + Phosphatidylethanolamine (dioctadec-11-enoyl, n-C18:1) [cytosol] + H2O [cytosol] => H+ [cytosol] + ADP C10H12N5O10P2 [cytosol] + Phosphatidylethanolamine (dioctadec-11-enoyl, n-C18:1) [periplasm] + Phosphate [cytosol] | several | - | BP2321 | -
PLIPA2E181pp: Phospholipase A2 (phosphatidylethanolamine, n-C18:1) (periplasm) | H2O + Phosphatidylethanolamine (dioctadec-11-enoyl, n-C18:1) => H+ + Octadecenoate (n-C18:1) + 1-Acyl-sn-glycero-3-phosphoethanolamine (n-C18:1) | periplasm | - | BP0878 | -